AGORA2 Enterococcus faecalis OG1X: Glutathione metabolism
Organism: Enterococcus faecalis OG1X
6 reactions and 8 genes.

1. Alanyl Aminopeptidase (Cys-Gly) (AMPTASECG), EC 3.4.11.1, 3.4.11.2, 3.4.11.23, 3.4.13.-, 3.4.13.18
   L-cysteinylglycine + H2O -> L-cysteine + Glycine  (cytosol)
   Genes: OG1X_RS04830 or OG1X_RS08380
   Rhea 28786; KEGG R00899; MetaNetX MNXR95828

2. Gamma-Glutamylcysteine Synthetase (GLUCYS), EC 6.3.2.2
   ATP + L-cysteine + L-glutamate -> ADP + gamma-L-Glutamyl-L-cysteine + H+ + phosphate  (cytosol)
   Genes: OG1X_RS10925
   Rhea 13288; KEGG R00894; MetaNetX MNXR100074

3. Glutathione Synthetase (GTHS), EC 6.3.2.3
   ATP + gamma-L-Glutamyl-L-cysteine + Glycine -> ADP + Reduced glutathione + H+ + phosphate  (cytosol)
   Genes: OG1X_RS10925
   Rhea 13560; KEGG R00497; MetaNetX MNXR100450

4. glutathione:NADP+ oxidoreductase (CoA-acylating) (GLTNOR)
   CoA + Reduced glutathione + NADP+ <-> CoA-glutathione + NADPH  (cytosol)
   Genes: OG1X_RS12850 or WP_002413919.1

5. glutathione disulfide reductase (GTHRD), EC 1.8.1.7
   2 Reduced glutathione + NADP+ <-> Oxidized glutathione + H+ + NADPH  (cytosol)
   Genes: OG1X_RS04045
   MetaNetX MNXR2826

6. trypanothione:hydroperoxide oxidoreductase (TPTHOR)
   N1,N8-Bis(glutathionyl)spermidine + Hydroperoxide <-> H2O + ROH + Trypanothione disulfide  (cytosol)
   Genes: WP_002385154.1 or WP_002367212.1